Butanoate metabolism in Fructobacillus pseudoficulneus DSM 15468
Subsystem of EMBL GEMs Fructobacillus pseudoficulneus DSM 15468, a genome-scale metabolic model of Fructobacillus pseudoficulneus DSM 15468. It holds 4 reactions and 2 genes.
The model file names no subsystems; reactions are grouped by the subsystem or pathway that their identifiers have in BiGG, VMH, KEGG or MetaCyc, so a group may be only a fragment of its pathway.

reaction | equation | compartment | EC | gene rule | PMID
R R  butanediol dehydrogenase | NAD+ + R R 2 3 Butanediol <-> H+ + NADH + R Acetoin | cytosol | 1.1.1.4 | WP_059379142.1 | -
Butyrate kinase | ATP + Butyrate (n-C4:0) -> ADP + Butanoyl phosphate | cytosol | 2.7.2.7 | - | -
Phosphate butyryltransferase | Butanoyl-CoA + Phosphate <-> CoA + Butanoyl phosphate | cytosol | 2.3.1.19 | WP_059377329.1 | -
HCO3 equilibration reaction | CO2 + H2O <-> H+ + Bicarbonate | cytosol | 4.2.1.1 | none (spontaneous) | -